SRR9220134.asm1 (Gibbons-Lab/2021_microbiome_course_data): Inorganic Ion Transport and Metabolism
Organism: an organism or community that the file does not name
105 reactions and 117 genes.
The model file names no subsystems; reactions are grouped by the subsystem or pathway that their identifiers have in BiGG, VMH, KEGG or MetaCyc, so a group may be only a fragment of its pathway.

- Arsenate + 2 Reduced glutathione + 2 H+ => Arsenite + Oxidized glutathione + H2O in the cytosol. Arsenate reductase (EC 1.20.4.1), encoded by k141_139_38 or (k141_178_179 and k141_215_82). MetaNetX MNXR96113.
- Calcium [cytosol] + H+ [periplasm] => Calcium [periplasm] + H+ [cytosol]. Calcium (Ca+2) transport out via proton antiport (periplasm), encoded by k141_50_20. MetaNetX MNXR96437.
- Calcium [cytosol] + Sodium [periplasm] <=> Calcium [periplasm] + Sodium [cytosol]. Calcium / sodium antiporter (1:1), encoded by k141_69_27. Rhea 29255, 29256; MetaNetX MNXR96460.
- 2 Coprogen + Reduced FMN => 2 Coprogen unloaded (no Fe(III)) + 2 Fe2+ + FMN C17H19N4O9P + 2 H+ in the cytosol. Coprogen(Fe(III)) reductase, no gene assigned. MetaNetX MNXR96869.
- Coprogen unloaded (no Fe(III)) [cytosol] + H+ [periplasm] => Coprogen unloaded (no Fe(III)) [periplasm] + H+ [cytosol]. Coprogen unloaded secretion, no gene assigned. MetaNetX MNXR96872.
- Coprogen unloaded (no Fe(III)) [periplasm] + H+ [periplasm] => Coprogen unloaded (no Fe(III)) [extracellular space] + H+ [cytosol]. Coprogen unloaded secretion (extracellular), no gene assigned. MetaNetX MNXR96871.
- Fe2+ [cytosol] + H+ [periplasm] => Fe2+ [periplasm] + H+ [cytosol]. Iron (Fe+2) transport out via proton antiport (periplasm), encoded by k141_5_16. Rhea 29439, 29440; MetaNetX MNXR99506.
- ATP [cytosol] + Fe2+ [periplasm] + H2O [cytosol] => ADP [cytosol] + Fe2+ [cytosol] + H+ [cytosol] + Phosphate [cytosol]. Iron (II) transport via ABC system (periplasm), encoded by k141_178_68 or (k141_235_3 and k141_235_4 and k141_235_5 and k141_235_6). MetaNetX MNXR99504.
- Fe2+ [periplasm] + H+ [periplasm] => Fe2+ [cytosol] + H+ [cytosol]. Iron (II) transport in via proton symport (periplasm), encoded by k141_143_16. Rhea 29579, 29580; MetaNetX MNXR99501.
- Fe2+ [periplasm] => Fe2+ [cytosol]. Iron (+2) transport in via permease (no H+), encoded by k141_62_34. Rhea 28486, 28487; MetaNetX MNXR99505.
- 4 Fe2+ + 4 H+ + O2 => 4 Iron (Fe3+) + 2 H2O in the periplasm. Ferroxidase (EC 1.16.3.1), encoded by k141_150_3 or k141_239_14. Rhea 11148, 11149; KEGG R00078; MetaNetX MNXR99561.
- ATP [cytosol] + Iron (Fe3+) [periplasm] + H2O [cytosol] => ADP [cytosol] + Iron (Fe3+) [cytosol] + H+ [cytosol] + Phosphate [cytosol]. Iron (III) transport via ABC system (periplasm to cytoplasm) (EC 3.6.3.30), encoded by k141_109_65 or (k141_109_65 and k141_2_31) or (k141_140_20 and k141_170_18) or (k141_14_43 and k141_170_18). Rhea 12332, 12333; MetaNetX MNXR99525.
- 4 Cu+ + 4 H+ + O2 => 4 Copper + 2 H2O in the periplasm. Cuprous Oxidase (Cu+1) (EC 1.16.3), encoded by k141_239_14. Rhea 30083, 30084; MetaNetX MNXR96948.
- Copper [periplasm] => Copper [cytosol]. Copper transport in via permease (no H+), encoded by k141_62_34. Rhea 28703, 28704; MetaNetX MNXR96951.
- ATP [cytosol] + Copper [cytosol] + H2O [cytosol] => ADP [cytosol] + Copper [periplasm] + H+ [cytosol] + Phosphate [cytosol]. Copper (Cu+2) ABC transporter (periplasm) (EC 3.6.3.4), encoded by k141_178_128 or k141_238_33. Rhea 10376, 10377; MetaNetX MNXR96950.
- Hydrogen cyanide + Thiosulfate => H+ + Sulfite + Thiocyanate in the periplasm. Cyanide sulfurtransferase (periplasmic) (EC 2.8.1.1), encoded by k141_109_66 or k141_251_59. Rhea 16881, 16882; KEGG R01931; MetaNetX MNXR138187.
- 2-3-dihydroxybenzoylserine trimer-Fe-III [extracellular space] + H+ [periplasm] => 2-3-dihydroxybenzoylserine trimer-Fe-III [periplasm] + H+ [cytosol]. 23dhbsz3  Fe III import, encoded by (k141_128_18 and k141_128_19 and k141_137_8 and k141_179_45) or (k141_128_18 and k141_128_19 and k141_137_8 and k141_248_23). MetaNetX MNXR97373.
- ATP [cytosol] + 2-3-dihydroxybenzoylserine trimer-Fe-III [periplasm] + H2O [cytosol] => ADP [cytosol] + 2-3-dihydroxybenzoylserine trimer-Fe-III [cytosol] + H+ [cytosol] + Phosphate [cytosol]. 23dhbsz3 Fe III transport via ABC system periplasm, encoded by k141_179_36 and k141_179_38 and k141_179_39 and k141_179_40. MetaNetX MNXR97371.
- 2 2-3-dihydroxybenzoylserine trimer-Fe-III + Nicotinamide adenine dinucleotide phosphate - reduced => 2 2-3-dihydroxybenzoylserine trimer + 2 Fe2+ + 3 H+ + Nicotinamide adenine dinucleotide phosphate in the cytosol. Fe(III)-(2,3-dihydroxybenzoylserine)3 reductase via NADPH, encoded by k141_62_9.
- 2-3-dihydroxybenzoylserine trimer + H2O => 2-3-dihydroxybenzoylserine dimer + 2,3-dihydroxybenzoylserine + H+ in the cytosol. 23DHBS polymer hydrolase, encoded by k141_179_44. MetaNetX MNXR97376.
- 2-3-dihydroxybenzoylserine dimer + H2O => 2 2,3-dihydroxybenzoylserine + H+ in the cytosol. 23DHBS polymer hydrolase, encoded by k141_179_44. MetaNetX MNXR97375.
- Flavin adenine dinucleotide reduced + 2 2-3-dihydroxybenzoylserine trimer-Fe-III => 2 2-3-dihydroxybenzoylserine trimer + Flavin adenine dinucleotide oxidized + 2 Fe2+ + 4 H+ in the cytosol. Fe3dhbzs3 Fe III reduction and offloading, encoded by k141_179_44. MetaNetX MNXR99539.
- 2 2-3-dihydroxybenzoylserine trimer-Fe-III + Reduced FMN => 2 2-3-dihydroxybenzoylserine trimer + 2 Fe2+ + FMN C17H19N4O9P + 4 H+ in the cytosol. Fe3dhbzs3 Fe III reduction and offloading, encoded by k141_179_44. MetaNetX MNXR99540.
- 2 2-3-dihydroxybenzoylserine trimer-Fe-III + Reduced riboflavin => 2 2-3-dihydroxybenzoylserine trimer + 2 Fe2+ + 4 H+ + Riboflavin C17H20N4O6 in the cytosol. Fe3dhbzs3 Fe III reduction and offloading, encoded by k141_179_44. MetaNetX MNXR99541.
- Reduced FMN + Isethionic acid + O2 => FMN C17H19N4O9P + Glycolaldehyde + H2O + H+ + Sulfite in the cytosol. FMNH2-dependent monooxygenase (EC 1.14.14.5), encoded by k141_15_27. Rhea 29715, 29716; MetaNetX MNXR99485.
- Reduced FMN + Methanesulfonate + O2 => Formaldehyde + FMN C17H19N4O9P + H2O + H+ + Sulfite in the cytosol. FMNH2-dependent monooxygenase (methanesulfonate) (EC 1.14.14.34, 1.14.14.5), encoded by k141_15_27. Rhea 29307, 29308; KEGG R10206; MetaNetX MNXR99487.
- Ethanesulfonate + Reduced FMN + O2 => Acetaldehyde + FMN C17H19N4O9P + H2O + H+ + Sulfite in the cytosol. FMNH2-dependent monooxygenase (ethanesulfonate), encoded by k141_15_27. Rhea 29727, 29728; MetaNetX MNXR99489.
- Butanesulfonate + Reduced FMN + O2 => Butanal + FMN C17H19N4O9P + H2O + H+ + Sulfite in the cytosol. FMNH2-dependent monooxygenase (butanesulfonate) (EC 1.14.14.5), encoded by k141_15_27. MetaNetX MNXR99491.
- Reduced FMN + O2 + Sulfoacetate => FMN C17H19N4O9P + Glyoxylate + H2O + H+ + Sulfite in the cytosol. FMNH2-dependent monooxygenase (sulfoacetate), encoded by k141_15_27. Rhea 29311, 29312; MetaNetX MNXR99495.
- 2 Fe(III)dicitrate + Nicotinamide adenine dinucleotide phosphate - reduced => 4 Citrate + 2 Fe2+ + H+ + Nicotinamide adenine dinucleotide phosphate in the cytosol. Ferric-dicitrate reductase via nadph, encoded by k141_62_9.
- ATP [cytosol] + Fe(III)dicitrate [periplasm] + H2O [cytosol] => ADP [cytosol] + 2 Citrate [cytosol] + Iron (Fe3+) [cytosol] + H+ [cytosol] + Phosphate [cytosol]. Iron transport from ferric-dicitrate via ABC system (periplasm), encoded by k141_27_18 or (k141_12_33 and k141_12_34) or (k141_27_18 and k141_27_19 and k141_27_20) or (k141_98_4 and k141_98_5 and k141_98_6 and k141_98_7). MetaNetX MNXR99508.
- ATP [cytosol] + Ferric 2,3-dihydroxybenzoylserine [periplasm] + H2O [cytosol] => ADP [cytosol] + Ferric 2,3-dihydroxybenzoylserine [cytosol] + H+ [cytosol] + Phosphate [cytosol]. Ferric 2,3-dihydroxybenzoylserine transport via ABC system (periplasm), encoded by k141_179_36 and k141_179_38 and k141_179_39 and k141_179_40. MetaNetX MNXR99511.
- Ferric 2,3-dihydroxybenzoylserine => 2,3-dihydroxybenzoylserine + Iron (Fe3+) in the cytosol. Release of Fe(III) from ferric 2,3-dihydroxybenzoylserine, no gene assigned. MetaNetX MNXR99510.
- ATP [cytosol] + Fe(III)hydroxamate [periplasm] + H2O [cytosol] => ADP [cytosol] + Fe(III)hydroxamate [cytosol] + H+ [cytosol] + Phosphate [cytosol]. Ferric-dicitrate transport via ABC system (periplasm), encoded by k141_27_18 and k141_27_19 and k141_27_20. MetaNetX MNXR99519.
- 2 Fe(III)hydroxamate + Reduced FMN => 2 Fe2+ + 2 Fe(III)hydoxamate, unloaded + FMN C17H19N4O9P + 2 H+ in the cytosol. Fe(III)hydroxamate reductase, no gene assigned. MetaNetX MNXR99515.
- Fe(III)hydoxamate, unloaded [cytosol] + H+ [periplasm] => Fe(III)hydoxamate, unloaded [periplasm] + H+ [cytosol]. Fe(III)hydroxamate unloaded secretion, no gene assigned. MetaNetX MNXR99517.
- Fe(III)hydoxamate, unloaded [periplasm] + H+ [periplasm] => Fe(III)hydoxamate, unloaded [extracellular space] + H+ [cytosol]. Fe(III)hydroxamate unloaded secretion (extracellular), no gene assigned. MetaNetX MNXR99518.
- ATP [cytosol] + Fe-enterobactin [periplasm] + H2O [cytosol] => ADP [cytosol] + Fe-enterobactin [cytosol] + H+ [cytosol] + Phosphate [cytosol]. Fe-enterobactin transport via ABC system (periplasm) (EC 3.6.3.34), encoded by k141_179_36 and k141_179_38 and k141_179_39 and k141_179_40. MetaNetX MNXR99546.
- Fe-enterobactin + 3 H2O => 3 2,3-dihydroxybenzoylserine + Iron (Fe3+) + 2 H+ in the cytosol. Enterochelin Esterase (Fe containing), encoded by k141_179_44. Rhea 30111, 30112; MetaNetX MNXR97935.
- Fe-enterobactin + H2O + H+ => 2-3-dihydroxybenzoylserine trimer-Fe-III in the cytosol. Enterochelin Esterase (Fe containing), encoded by k141_179_44.
- Flavin adenine dinucleotide reduced + 2 Fe-enterobactin => 2 Enterochelin + Flavin adenine dinucleotide oxidized + 2 Fe2+ + 2 H+ in the cytosol. Fe-enterobactin reduction (Fe(III)-unloading), encoded by k141_179_44. MetaNetX MNXR99543.
- Enterochelin + 3 H2O => 3 2,3-dihydroxybenzoylserine + 2 H+ in the cytosol. Enterochelin Esterase (EC 3.1.1), encoded by k141_179_44. Rhea 28018, 28019; MetaNetX MNXR97934.
- Enterochelin + H2O => 2-3-dihydroxybenzoylserine trimer in the cytosol. Enterobactin hydrolase, encoded by k141_179_44. MetaNetX MNXR97938.
- 2 Fe-enterobactin + Reduced FMN => 2 Enterochelin + 2 Fe2+ + FMN C17H19N4O9P + 2 H+ in the cytosol. Fe-enterobactin reduction (Fe(III)-unloading), encoded by k141_179_44. MetaNetX MNXR99544.
- 2 Fe-enterobactin + Reduced riboflavin => 2 Enterochelin + 2 Fe2+ + 2 H+ + Riboflavin C17H20N4O6 in the cytosol. Fe-enterobactin reduction (Fe(III)-unloading), encoded by k141_179_44. MetaNetX MNXR99545.
- 2 Fe-enterobactin + Nicotinamide adenine dinucleotide phosphate - reduced => 2 Enterochelin + 2 Fe2+ + H+ + Nicotinamide adenine dinucleotide phosphate in the cytosol. Fe-enterobactin reduction via nadph, encoded by k141_62_9.
- Enterochelin [periplasm] + H+ [periplasm] => Enterochelin [extracellular space] + H+ [cytosol]. Enterochelin transport (secretion periplasm), encoded by k141_62_41. MetaNetX MNXR99548.
- ATP [cytosol] + Generic ferrioxamine-Fe-III [periplasm] + H2O [cytosol] => ADP [cytosol] + Generic ferrioxamine-Fe-III [cytosol] + H+ [cytosol] + Phosphate [cytosol]. Ferroxamine transport via ABC system (periplasm), encoded by k141_27_18 or (k141_12_33 and k141_12_34) or (k141_27_18 and k141_27_19 and k141_27_20). MetaNetX MNXR143100.
- Flavin adenine dinucleotide reduced + 2 Generic ferrioxamine-Fe-III => Flavin adenine dinucleotide oxidized + 2 Fe2+ + 2 Ferroxamine minus Fe(3) + 2 H+ in the cytosol. Ferroxamine reductase, encoded by k141_140_45 or k141_68_89. MetaNetX MNXR143097.
- Ferroxamine minus Fe(3) [cytosol] + H+ [periplasm] => Ferroxamine minus Fe(3) [periplasm] + H+ [cytosol]. Ferroxamine (minus Fe3) secretion (to periplasm), no gene assigned. MetaNetX MNXR99555.
- Ferroxamine minus Fe(3) [periplasm] + H+ [periplasm] => Ferroxamine minus Fe(3) [extracellular space] + H+ [cytosol]. Ferroxamine (minus Fe3) secretion (to extracellular), no gene assigned. MetaNetX MNXR99554.
- 2 Generic ferrioxamine-Fe-III + Reduced FMN => 2 Fe2+ + 2 Ferroxamine minus Fe(3) + FMN C17H19N4O9P + 2 H+ in the cytosol. Ferroxamine reductase, encoded by k141_140_45 or k141_68_89. MetaNetX MNXR143098.
- 2 Generic ferrioxamine-Fe-III + Reduced riboflavin => 2 Fe2+ + 2 Ferroxamine minus Fe(3) + 2 H+ + Riboflavin C17H20N4O6 in the cytosol. Ferroxamine reductase, encoded by k141_140_45 or k141_68_89. MetaNetX MNXR143099.
- ATP [cytosol] + H2O [cytosol] + Mercury charged 2 [cytosol] => ADP [cytosol] + H+ [cytosol] + Mercury charged 2 [periplasm] + Phosphate [cytosol]. Mercury (Hg+2) ABC transporter (periplasm), encoded by k141_178_128. MetaNetX MNXR100623.
- H+ [periplasm] + Mercury charged 2 [cytosol] => H+ [cytosol] + Mercury charged 2 [periplasm]. Mercury (Hg+2) transport out via proton antiport (periplasm), encoded by k141_5_16. MetaNetX MNXR100624.
- Magnesium [periplasm] => Magnesium [cytosol]. Magnesium (+2) transport in via diffusion, encoded by k141_251_85 or k141_68_50. Rhea 29827, 29828; MetaNetX MNXR101507.
- ATP [cytosol] + H2O [cytosol] + Magnesium [periplasm] => ADP [cytosol] + H+ [cytosol] + Magnesium [cytosol] + Phosphate [cytosol]. Magnesium (Mg+2) ABC transporter (ubtake, periplasm) (EC 3.6.3.2), encoded by k141_146_12 or k141_216_9. Rhea 10260, 10261; MetaNetX MNXR101505.
- ATP [cytosol] + H2O [cytosol] + Molybdate [periplasm] => ADP [cytosol] + H+ [cytosol] + Molybdate [cytosol] + Phosphate [cytosol]. Molybdate transport via ABC system (periplasm) (EC 3.6.3.29), encoded by k141_138_118 or (k141_138_117 and k141_138_118) or (k141_138_117 and k141_138_118 and k141_138_119) or (k141_170_18 and k141_170_19 and k141_170_20) or (k141_170_18 and k141_170_19 and k141_170_20 and k141_170_21) or (k141_170_18 and k141_170_19 and k141_170_20 and k141_5_19). Rhea 22020, 22021; MetaNetX MNXR101689.
- Nitrous oxide [periplasm] <=> Nitrous oxide [cytosol]. Nitrious oxide transport (diffusion), spontaneous (no gene). MetaNetX MNXR101797.
- 3 H+ [periplasm] + 2 Sodium [cytosol] => 3 H+ [cytosol] + 2 Sodium [periplasm]. Sodium proton antiporter (H:NA is 1.5) (periplasm), encoded by k141_12_18. Rhea 29247, 29248; MetaNetX MNXR101914.
- 2 H+ [periplasm] + Sodium [cytosol] => 2 H+ [cytosol] + Sodium [periplasm]. Sodium proton antiporter (H:NA is 2) (periplasm), encoded by k141_14_95. Rhea 29251, 29252; MetaNetX MNXR101915.
- H+ [periplasm] + Sodium [cytosol] => H+ [cytosol] + Sodium [periplasm]. Sodium transport out via proton antiport (cytoplasm to periplasm), encoded by k141_110_118 or k141_12_25 or k141_138_35 or k141_178_13 or k141_240_2 or k141_50_20. Rhea 29419, 29420; MetaNetX MNXR101803.
- Ammonium [periplasm] <=> Ammonium [cytosol]. Ammonia reversible transport (periplasm), encoded by k141_231_10 (can also be spontaneous). Rhea 28747, 28748; MetaNetX MNXR101950.
- Nitric oxide [periplasm] <=> Nitric oxide [cytosol]. NO transport (diffusion), spontaneous (no gene). MetaNetX MNXR101998.
- O2 [periplasm] <=> O2 [cytosol]. O2 transport via diffusion (periplasm), spontaneous (no gene). MetaNetX MNXR102090.
- H+ [periplasm] + Phosphate [periplasm] => H+ [cytosol] + Phosphate [cytosol]. Phosphate reversible transport via symport (periplasm), encoded by k141_128_2 or k141_178_158. Rhea 29939, 29940; MetaNetX MNXR102872.
- Phosphate [cytosol] => Phosphate [periplasm]. Phosphate export via facillated diffusion (periplasm), encoded by k141_53_9.
- ATP [cytosol] + H2O [cytosol] + Phosphate [periplasm] => ADP [cytosol] + H+ [cytosol] + 2 Phosphate [cytosol]. Phosphate transport via ABC system (uptake, periplasm) (EC 3.6.3.27), encoded by (k141_19_24 and k141_19_25 and k141_19_26) or (k141_19_23 and k141_19_24 and k141_19_25 and k141_19_26) or (k141_178_86 and k141_19_23 and k141_19_24 and k141_19_25 and k141_19_26). Rhea 24440, 24441; MetaNetX MNXR102870.
- ATP [cytosol] + H2O [cytosol] + Salmochelin-S4-Fe-III [periplasm] => ADP [cytosol] + H+ [cytosol] + Phosphate [cytosol] + Salmochelin-S4-Fe-III [cytosol]. Salmochelin S4 Fe III transport via ABC system periplasm, encoded by k141_179_36 and k141_179_38 and k141_179_39 and k141_179_40. MetaNetX MNXR104256.
- Reduced FMN + 2 Salmochelin-S4-Fe-III => 2 Fe2+ + FMN C17H19N4O9P + 4 H+ + 2 Salmochelin-S4 in the cytosol. Salmochelin S4 Fe III reduction Fe III unloading, no gene assigned. MetaNetX MNXR104254.
- H+ [periplasm] + Salmochelin-S4 [periplasm] => H+ [cytosol] + Salmochelin-S4 [extracellular space]. Salmochelin S4 transport secretion periplasm, no gene assigned. MetaNetX MNXR104261.
- Selenite [extracellular space] <=> Selenite [cytosol]. Selenite transport via diffusion, cytosol, no gene assigned. Rhea 34891, 34892; MetaNetX MNXR104325.
- ATP [cytosol] + H2O [cytosol] + Selenate [periplasm] => ADP [cytosol] + H+ [cytosol] + Phosphate [cytosol] + Selenate [cytosol]. Selenatenate transport via ABC system (periplasm), encoded by (k141_15_25 and k141_15_26 and k141_15_28) or (k141_170_18 and k141_170_20 and k141_5_19) or (k141_229_20 and k141_229_21 and k141_229_22) or (k141_170_18 and k141_170_19 and k141_170_20 and k141_170_21) or (k141_170_18 and k141_170_19 and k141_170_20 and k141_5_19).
- Menaquinol 8 + Selenate => H2O + Menaquinone 8 + Selenite in the cytosol. Selenate reductase, encoded by k141_234_5 or (k141_135_22 and k141_135_23) or (k141_135_22 and k141_135_23 and k141_135_24 and k141_135_25). Rhea 34939, 34940; MetaNetX MNXR104323.
- 2 H+ [periplasm] + Selenate [periplasm] => 2 H+ [cytosol] + Selenate [cytosol]. Selenate transport via proton symport (periplasm), encoded by k141_170_18 and k141_170_19 and k141_170_20 and k141_170_21. MetaNetX MNXR104328.
- ATP [cytosol] + H2O [cytosol] + Selenite [periplasm] => ADP [cytosol] + H+ [cytosol] + Phosphate [cytosol] + Selenite [cytosol]. Selenite ABC transporter (periplasm), encoded by (k141_170_18 and k141_170_19 and k141_170_20 and k141_170_21) or (k141_170_18 and k141_170_19 and k141_170_20 and k141_5_19).
- H+ [periplasm] + Selenite [periplasm] => H+ [cytosol] + Selenite [cytosol]. Selenite transport via proton symport (periplasm), encoded by k141_170_18 and k141_170_19 and k141_170_20 and k141_170_21. MetaNetX MNXR104445.
- H+ [periplasm] + Sulfate [periplasm] => H+ [cytosol] + Sulfate [cytosol]. Sulfate transport in via proton symport (periplasm to cytoplasm), encoded by k141_103_11 or k141_170_10. Rhea 28574, 28575; MetaNetX MNXR104466.
- ATP [cytosol] + H2O [cytosol] + Sulfate [periplasm] => ADP [cytosol] + H+ [cytosol] + Phosphate [cytosol] + Sulfate [cytosol]. Sulfate transport via ABC system (periplasm) (EC 3.6.3.25), encoded by (k141_138_117 and k141_138_118 and k141_138_119) or (k141_170_18 and k141_170_19 and k141_170_20) or (k141_170_18 and k141_170_19 and k141_170_20 and k141_170_21) or (k141_170_18 and k141_170_19 and k141_170_20 and k141_5_19). Rhea 10192, 10193; MetaNetX MNXR104655.
- ATP [cytosol] + H2O [cytosol] + Thiosulfate [periplasm] => ADP [cytosol] + H+ [cytosol] + Phosphate [cytosol] + Thiosulfate [cytosol]. Thiosulfate transport via ABC system (periplasm) (EC 3.6.3.25), encoded by (k141_170_18 and k141_170_19 and k141_170_20) or (k141_170_18 and k141_170_19 and k141_170_20 and k141_170_21) or (k141_170_18 and k141_170_19 and k141_170_20 and k141_5_19). Rhea 29871, 29872; MetaNetX MNXR104964.
- ATP [cytosol] + Cadmium [cytosol] + H2O [cytosol] => ADP [cytosol] + Cadmium [periplasm] + H+ [cytosol] + Phosphate [cytosol]. Cadmium (Cd+2) ABC transporter (periplasm) (EC 3.6.3.3, 3.6.3.46), encoded by k141_178_128. Rhea 12132, 12133; MetaNetX MNXR96495.
- Cadmium [periplasm] => Cadmium [cytosol]. Cadmium (+2) transport in via permease (no H+), encoded by k141_62_34. Rhea 28707, 28708; MetaNetX MNXR96499.
- Cadmium [cytosol] + H+ [periplasm] => Cadmium [periplasm] + H+ [cytosol]. Cadmium (Cd+2) transport out via proton antiport (periplasm), encoded by k141_138_130 or k141_5_16. Rhea 28739, 28740; MetaNetX MNXR96497.
- 2 Chloride [cytosol] + H+ [periplasm] => 2 Chloride [periplasm] + H+ [cytosol]. Chloride transport out via proton antiport (2:1) (periplasm), encoded by k141_135_20 or k141_27_22. Rhea 29567, 29568; MetaNetX MNXR96796.
- Chloride [periplasm] => Chloride [cytosol]. Chloride ion transport in via diffusion (periplasm), encoded by k141_135_20.
- ATP [cytosol] + Co2+ [cytosol] + H2O [cytosol] => ADP [cytosol] + Co2+ [periplasm] + H+ [cytosol] + Phosphate [cytosol]. Cobalt (Co+2) ABC transporter (periplasm), encoded by k141_178_128 or (k141_203_10 and k141_224_14). Rhea 32779, 32780; MetaNetX MNXR96819.
- Co2+ [periplasm] => Co2+ [cytosol]. Cobalt transport in via permease (no H+), encoded by k141_251_85 or k141_62_34 or k141_68_50. Rhea 28578, 28579; MetaNetX MNXR96821.
- Co2+ [cytosol] + H+ [periplasm] => Co2+ [periplasm] + H+ [cytosol]. Cobalt (Co+2) transport out via proton antiport (periplasm), encoded by k141_138_130 or k141_5_16. MetaNetX MNXR96820.
- ATP [cytosol] + Co2+ [periplasm] + H2O [cytosol] => ADP [cytosol] + Co2+ [cytosol] + H+ [cytosol] + Phosphate [cytosol]. Cobalt II transport via ABC system periplasm I, encoded by k141_110_10 or k141_203_10 or (k141_203_10 and k141_224_14). Rhea 32779, 32780; MetaNetX MNXR96862.
- ATP [cytosol] + H2O [cytosol] + Potassium [periplasm] => ADP [cytosol] + H+ [cytosol] + Potassium [cytosol] + Phosphate [cytosol]. Potassium ABC transporter (periplasm) (EC 3.6.3.10, 3.6.3.12), encoded by (k141_241_48 and k141_241_49 and k141_241_50) or (k141_241_47 and k141_241_48 and k141_241_49 and k141_241_50). Rhea 16777, 16778; MetaNetX MNXR100657.
- H+ [periplasm] + Potassium [cytosol] => H+ [cytosol] + Potassium [periplasm]. Potassium transport out via proton antiport (periplasm), encoded by k141_110_90 or k141_12_25 or k141_138_35 or k141_14_64 or k141_178_13 or k141_240_2 or k141_50_20. Rhea 29467, 29468; MetaNetX MNXR100939.
- H+ [periplasm] + Potassium [periplasm] => H+ [cytosol] + Potassium [cytosol]. Potassium transport in via proton symport (periplasm), encoded by k141_10_36 or k141_150_37 or k141_61_1 or (k141_150_37 and k141_251_42) or (k141_150_37 and k141_68_94) or (k141_150_37 and k141_251_42 and k141_68_94). Rhea 28490, 28491; MetaNetX MNXR100951.
- H+ [periplasm] + Manganese [cytosol] => H+ [cytosol] + Manganese [periplasm]. Manganese (Mn+2) transport out via proton antiport (periplasm), encoded by k141_138_130 or k141_5_16. MetaNetX MNXR101669.
- Manganese [periplasm] => Manganese [cytosol]. Manganese transport in via permease (no H+), encoded by k141_62_34. Rhea 28699, 28700; MetaNetX MNXR101670.
- ATP [cytosol] + H2O [cytosol] + Manganese [periplasm] => ADP [cytosol] + H+ [cytosol] + Manganese [cytosol] + Phosphate [cytosol]. Manganese Mn2 transport via ABC system periplasm (EC 3.6.3.35), encoded by k141_109_166 or (k141_109_166 and k141_109_167) or (k141_235_3 and k141_235_4 and k141_235_5) or (k141_235_3 and k141_235_4 and k141_235_5 and k141_235_6). Rhea 17365, 17366; MetaNetX MNXR101680.
- ATP [cytosol] + H2O [cytosol] + Nickel [cytosol] => ADP [cytosol] + H+ [cytosol] + Nickel [periplasm] + Phosphate [cytosol]. Nickle (Ni+2) ABC transporter (periplasm) (EC 3.6.3.24), encoded by k141_178_128 or k141_178_139 or k141_178_140. Rhea 15557, 15558; MetaNetX MNXR101955.
- Nickel [periplasm] => Nickel [cytosol]. Nickel (+2) transport in via permease (no H+), encoded by k141_251_85 or k141_68_50. Rhea 29831, 29832; MetaNetX MNXR101958.
- H+ [periplasm] + Nickel [cytosol] => H+ [cytosol] + Nickel [periplasm]. Nickle (Ni+2) transport out via proton antiport (periplasm), encoded by k141_138_130 or k141_5_16. MetaNetX MNXR101956.
- ATP [cytosol] + H2O [cytosol] + Nickel [periplasm] => ADP [cytosol] + H+ [cytosol] + Nickel [cytosol] + Phosphate [cytosol]. Nickel transport via ABC system (uptake, periplasm) (EC 3.6.3.24), encoded by k141_178_136 or k141_216_9 or (k141_203_10 and k141_224_14) or (k141_178_136 and k141_178_137 and k141_178_138 and k141_178_139 and k141_178_140). Rhea 15557, 15558; MetaNetX MNXR101959.
- H+ [periplasm] + Nitrite [periplasm] => H+ [cytosol] + Nitrite [cytosol]. Nitrite transport in via proton symport, reversible (periplasm), encoded by k141_122_5 or k141_165_14 or k141_178_30 or k141_50_12. MetaNetX MNXR101984.
- Nitrite [cytosol] + Nitrate [periplasm] => Nitrite [periplasm] + Nitrate [cytosol]. Nitrate transport in via nitrite antiport (periplasm), encoded by k141_122_5 or k141_50_12. Rhea 28743, 28744; MetaNetX MNXR101995.
- ATP [cytosol] + H2O [cytosol] + Zinc [cytosol] => ADP [cytosol] + H+ [cytosol] + Phosphate [cytosol] + Zinc [periplasm]. Zinc (Zn+2) ABC transporter, efflux (periplasm) (EC 3.6.3.5), encoded by k141_178_128. Rhea 20621, 20622; MetaNetX MNXR105277.
- Zinc [periplasm] => Zinc [cytosol]. Zinc transport in via permease (no H+), encoded by k141_62_34. Rhea 29351, 29352; MetaNetX MNXR105280.
- H+ [periplasm] + Zinc [cytosol] => H+ [cytosol] + Zinc [periplasm]. Zinc (Zn+2) transport out via proton antiport (periplasm), encoded by k141_138_130 or k141_5_16. Rhea 28839, 28840; MetaNetX MNXR105278.
- ATP [cytosol] + H2O [cytosol] + Zinc [periplasm] => ADP [cytosol] + H+ [cytosol] + Phosphate [cytosol] + Zinc [cytosol]. Zinc (Zn+2) transport via ABC system (periplasm) (EC 3.6.3.5), encoded by k141_109_166 or (k141_109_165 and k141_109_167) or (k141_109_166 and k141_109_167) or (k141_109_165 and k141_109_166 and k141_109_167). Rhea 29795, 29796; MetaNetX MNXR105281.

Genes: k141_139_38, k141_178_179, k141_215_82, k141_50_20, k141_69_27, k141_178_128, k141_138_130, k141_5_16, k141_62_34, k141_135_20, k141_27_22, k141_203_10, k141_224_14, k141_251_85, k141_68_50, k141_239_14, k141_238_33, k141_109_66, k141_251_59, k141_110_10, k141_179_36, k141_179_38, k141_179_39, k141_179_40, k141_128_18, k141_128_19, k141_137_8, k141_179_45, k141_248_23, k141_179_44, k141_15_27, k141_178_68, k141_235_3, k141_235_4, k141_235_5, k141_235_6, k141_143_16, k141_62_9, k141_27_18, k141_12_33, k141_12_34, k141_27_19, k141_27_20, k141_98_4, k141_98_5, k141_98_6, k141_98_7, k141_109_65, k141_2_31, k141_140_20, k141_170_18, k141_14_43, k141_62_41, k141_140_45, k141_68_89, k141_150_3, k141_241_48, k141_241_49, k141_241_50, k141_241_47, k141_10_36, k141_150_37, k141_61_1, k141_251_42, k141_68_94, k141_110_90, k141_12_25, k141_138_35, k141_14_64, k141_178_13, k141_240_2, k141_146_12, k141_216_9, k141_109_166, k141_109_167, k141_138_118, k141_138_117, k141_138_119, k141_170_19, k141_170_20, k141_170_21, k141_5_19, k141_12_18, k141_14_95, k141_110_118, k141_231_10, k141_178_139, k141_178_140, k141_178_136, k141_178_137, k141_178_138, k141_122_5, k141_165_14, k141_178_30, k141_50_12, k141_128_2, k141_178_158, k141_53_9, k141_19_24, k141_19_25, k141_19_26, k141_19_23, k141_178_86, k141_234_5, k141_135_22, k141_135_23, k141_135_24, k141_135_25, k141_15_25, k141_15_26, k141_15_28, k141_229_20, k141_229_21, k141_229_22, k141_103_11, k141_170_10, k141_109_165